997872.3 (emmamglass/ProbioticsAndWomensHealth): Thiamine metabolism
Organism: Atopobium minutum 10063974
5 reactions and 6 genes.
The model file names no subsystems; reactions are grouped by the subsystem or pathway that their identifiers have in BiGG, VMH, KEGG or MetaCyc, so a group may be only a fragment of its pathway.
The model names genes by KEGG entries, such as apv:Apar_0060. These are probably homologs, not this organism's own genes.

1. 1-Deoxy-D-Xylulose-5-Phosphate Synthase (rxn27845_c), EC 2.2.1.7
   Pyruvate + H+ + Glyceraldehyde3-phosphate -> CO2 + 1-deoxy-D-xylulose5-phosphate  (cytosol)
   Genes: apv:Apar_0060

2. Rxnqt-4191.D (rxn33098_c), EC 3.1.3.-, 3.1.3.100, 3.1.3.2
   Thiamine phosphate + H2O -> Thiamin + Phosphate + H+  (cytosol)
   Genes: psuu:Psuf_007680 or ols:Olsu_0551

3. Thiamine Pyrophosphokinase (rxn32226_c), EC 2.7.6.2
   ATP + Thiamin <-> AMP + TPP + H+  (cytosol)
   Genes: apv:Apar_0864 or pcat:Pcatena_09150

4. Thiamin Diphosphate Phosphohydrolase (rxn31790_c), EC 3.6.1.15
   TPP + H2O <-> Phosphate + H+ + Thiamine phosphate  (cytosol)
   Genes: psuu:Psuf_007680 or ols:Olsu_0551

5. ATP:thiamine phosphotransferase (rxn01538_c), EC 2.7.1.89
   ADP + Thiamine phosphate -> ATP + Thiamin  (cytosol)
   Genes: mza:B2G69_16445

Genes: psuu:Psuf_007680, ols:Olsu_0551, apv:Apar_0864, pcat:Pcatena_09150, apv:Apar_0060, mza:B2G69_16445